Methionine and cysteine metabolism in Streptococcus agalactiae str Gottschalk 999B
Subsystem of AGORA2 Streptococcus agalactiae str Gottschalk 999B, a genome-scale metabolic model of Streptococcus agalactiae str Gottschalk 999B, version 2.01. It holds 23 reactions and 28 genes.

1. homoserine O-trans-acetylase (HSERTA), EC 2.3.1.31
   Acetyl-CoA + L-homoserine <=> O-Acetyl-L-homoserine + Coenzyme A  (cytosol)

2. O-Acetyl-L-homoserine acetate-lyase (AHSERL3), EC 2.5.1.49
   O-Acetyl-L-homoserine + Reduced thioredoxin + thiosulfate(2-) <=> Acetate + proton + L-homocysteine + Sulfite + Oxidized thioredoxin  (cytosol)

3. cysteine synthase (Thiosulfate) (CYSS3r), EC 2.5.1.47
   O-Acetyl-L-serine + Reduced thioredoxin + thiosulfate(2-) <=> Acetate + L-cysteine + proton + Sulfite + Oxidized thioredoxin  (cytosol)
   Genes: SAG0216_RS112490

4. Cysteine Desulfhydrase (CYSDS), EC 4.4.1.1
   L-cysteine + Water => Hydrogen sulfide + Ammonium + Pyruvate  (cytosol)
   Genes: SAG0216_RS118815 or WP_000568316.1

5. cysteine synthase (CYSS), EC 2.5.1.47
   O-Acetyl-L-serine + Hydrogen sulfide => Acetate + L-cysteine + proton  (cytosol)
   Genes: 1105242.3.1925_5.peg

6. 3-sulfolactate bisulfite-lyase (SLBSL)
   3-Sulfolactate <=> proton + Pyruvate + Sulfite  (cytosol)
   Genes: SAG0216_RS119610 or gloA [WP_001116199.1]

7. 3-Mercaptopyruvate:Cyanide Sulfurtransferase (HMR_6515), EC 2.8.1.2
   3-mercaptopyruvate + Sulfite => Pyruvate + thiosulfate(2-)  (cytosol)
   Genes: SAG0216_RS121295

8. L-methionine-S-oxide reductase, reversible (METSOXR1r), EC 1.8.4.13, 1.8.4.14
   L-Methionine Sulfoxide + Reduced thioredoxin <=> Water + L-methionine + Oxidized thioredoxin  (cytosol)
   Genes: SAG0216_RS119485

9. Methionine Adenosyltransferase (METAT), EC 2.5.1.6
   ATP + Water + L-methionine => S-Adenosyl-L-methionine + hydrogenphosphate + Diphosphate  (cytosol)
   Genes: SAG0216_RS117110

10. Methyltransferase (5MTHCYST), EC 2.1.1.-
   5 Methyltetrahydropteroyltri L glutamate + S-Adenosyl-L-homocysteine + proton <=> S-Adenosyl-L-methionine + Tetrahydropteroyltri L glutamate  (cytosol)
   Genes: WP_000241559.1 or SAG0216_RS118980

11. S-adenosyl-L-methionine:S-adenosyl-L-methionine 3-amino-3-carboxypropyltransferase (AMTH3A3CPT)
   3 S-Adenosyl-L-methionine <=> 3 5-Methylthioadenosine + 4 proton + Nicotianamine  (cytosol)
   Genes: SAG0216_RS112490

12. homocysteine S-methyltransferase (HCYSMT), EC 2.1.1.10
   S-Adenosyl-L-methionine + L-homocysteine => S-Adenosyl-L-homocysteine + proton + L-methionine  (cytosol)
   Genes: 1105242.3.270.peg

13. Adenosylhomocysteinase (AHC), EC 3.3.1.1
   S-Adenosyl-L-homocysteine + Water <=> Adenosine + L-homocysteine  (cytosol)
   Genes: WP_000158740.1 or WP_000128173.1 or SAG0216_RS114920

14. Cystathionine Beta-Synthase (CYSTS), EC 4.2.1.22
   L-homocysteine + L-serine => L-cystathionine + Water  (cytosol)
   Genes: 1105242.3.1925_5.peg

15. Homocysteine Methyltransferase (HCYSMT2), EC 2.1.1.10
   L-homocysteine + S-Methyl-L-methionine => proton + 2 L-methionine  (cytosol)
   Genes: WP_000532326.1 or SAG0216_RS120445

16. 5-MethyltetrahydrofolateL-homocysteine S-methyltransferase (METSr), EC 2.1.1.13
   5-Methyltetrahydrofolate + L-homocysteine <=> proton + L-methionine + 5,6,7,8-Tetrahydrofolate  (cytosol)

17. 5 methyltetrahydropteroyltriglutamate homocysteine S methyltransferase (MTHPTGHM), EC 2.1.1.14
   5 Methyltetrahydropteroyltri L glutamate + L-homocysteine => L-methionine + Tetrahydropteroyltri L glutamate  (cytosol)
   Genes: 1105242.3.570_18.peg

18. S-adenosylhomocysteine nucleosidase reversible (AHCYSNS_r), EC 3.2.2.9
   S-Adenosyl-L-homocysteine + Water <=> Adenine + S-Ribosyl-L-homocysteine  (cytosol)
   Genes: SAG0216_RS116120 and SAG0216_RS116120

19. S-ribosylhomocysteine cleavage enzyme (RHCCE), EC 4.4.1.21
   S-Ribosyl-L-homocysteine => 4,5-dihydroxy-2,3-pentanedione + L-homocysteine  (cytosol)
   Genes: WP_000159885.1 or SAG0216_RS112630

20. 3-Mercaptolactate:NAD+ Oxidoreductase (MCLOR), EC 1.1.1.27
   3-Mercaptolactate + Nicotinamide adenine dinucleotide <=> proton + 3-mercaptopyruvate + Nicotinamide adenine dinucleotide - reduced  (cytosol)
   Genes: SAG0216_RS116545 or WP_000197055.1 or SAG0216_RS114070 or QOR44_RS04470 [WP_000127487.1]

21. 3-Mercaptopyruvate Sulfurtransferase (MCPST), EC 2.8.1.2
   hydrogen cyanide + 3-mercaptopyruvate => proton + Pyruvate + thiocyanate  (cytosol)
   Genes: SAG0216_RS121295

22. Serine acetyltransferase (EC 2.3.1.30) (SERATi)
   Acetyl-CoA + L-serine => O-Acetyl-L-serine + Coenzyme A  (cytosol)
   Genes: 1105242.3.1235_1.peg

23. L-Serine Ammonia-Lyase Ec:4.3.1.17 (r0060)
   L-serine => Ammonium + Pyruvate  (cytosol)
   Genes: SAG0216_RS118000 and SAG0216_RS117995

Genes: WP_000241559.1, SAG0216_RS118980, WP_000158740.1, WP_000128173.1, SAG0216_RS114920, SAG0216_RS116120, SAG0216_RS112490, SAG0216_RS118815, WP_000568316.1, 1105242.3.1925_5.peg, 1105242.3.270.peg, WP_000532326.1, SAG0216_RS120445, SAG0216_RS121295, SAG0216_RS116545, WP_000197055.1, SAG0216_RS114070, QOR44_RS04470, SAG0216_RS117110, SAG0216_RS119485, 1105242.3.570_18.peg, WP_000159885.1, SAG0216_RS112630, 1105242.3.1235_1.peg, SAG0216_RS119610, gloA, SAG0216_RS118000, SAG0216_RS117995